AGORA2 Salmonella enterica subsp enterica serovar Enteritidis str CDC 2010K 1580: Alanine and aspartate metabolism
Organism: Salmonella enterica subsp enterica serovar Enteritidis str CDC 2010K 1580
10 reactions and 17 genes.

reaction | equation | compartment | EC | gene rule | PMID
ALAR: Alanine Racemase | L-alanine <=> D-alanine | cytosol | 5.1.1.1 | 882876.3.2468.peg or 882876.3.3729.peg | -
ALAALA: D-alanine--D-alanine ligase (EC 6.3.2.4) | 2 D-alanine + ATP => ADP + D-Alanyl-D-alanine + H+ + phosphate | cytosol | 6.3.2.4 | - | -
DAAD: D-Amino acid dehydrogenase | D-alanine + FAD + H2O => FADH2 + Ammonium + Pyruvate | cytosol | 1.4.99.1 | SEEE1580_RS35500 | -
ARGSL: Argininosuccinate Lyase | N(omega)-(L-Arginino)succinate <=> L-arginine + Fumarate | cytosol | 4.3.2.1 | 882876.3.136_26.peg or 882876.3.1841_25.peg | -
ARGSS: Argininosuccinate Synthase | L-aspartate + ATP + L-citrulline => AMP + N(omega)-(L-Arginino)succinate + H+ + Diphosphate | cytosol | 6.3.4.5 | 882876.3.4090_23.peg | -
ASNS1: Asparagine Synthase (Glutamine-Hydrolysing) | L-aspartate + ATP + L-glutamine + H2O => AMP + L-asparagine + L-glutamate + H+ + Diphosphate | cytosol | 6.3.5.4 | 882876.3.1395_11.peg | -
r0127: L-Asparagine Amidohydrolase / Cyanoamino Acid Metabolism / Nitrogen Metabolism Ec:3.5.1.1 Ec:3.5.1.38 | L-asparagine + H2O => L-aspartate + Ammonium | cytosol | 3.5.1.38 | 882876.3.1916_16.peg or 882876.3.3237_15.peg or 882876.3.4280_15.peg | -
ASNS2: asparagine synthetase | L-aspartate + ATP + Ammonium => AMP + L-asparagine + H+ + Diphosphate | cytosol | 6.3.1.1 | 882876.3.428.peg | -
ASPT: L-aspartase | L-aspartate => Fumarate + Ammonium | cytosol | 4.3.1.1 | SEEE1580_RS40800 | -
ASPTA: Aspartate Transaminase | 2-Oxoglutarate + L-aspartate <=> L-glutamate + Oxaloacetate | cytosol | 2.6.1.1 | 882876.3.155.peg or 882876.3.2181.peg or 882876.3.2225.peg or 882876.3.2821.peg or 882876.3.4606.peg | -

Genes: 882876.3.2468.peg, 882876.3.3729.peg, 882876.3.136_26.peg, 882876.3.1841_25.peg, 882876.3.4090_23.peg, 882876.3.1395_11.peg, 882876.3.428.peg, SEEE1580_RS40800, 882876.3.155.peg, 882876.3.2181.peg, 882876.3.2225.peg, 882876.3.2821.peg, 882876.3.4606.peg, SEEE1580_RS35500, 882876.3.1916_16.peg, 882876.3.3237_15.peg, 882876.3.4280_15.peg